One subsystem of AGORA2 Helicobacter pylori GAM119Bi, a genome-scale metabolic model of Helicobacter pylori GAM119Bi, version 2.01: 19 reactions and 8 genes.
Reactions are grouped by the subsystem they have in other AGORA2 strains.

- 2-Demethylmenaquinone 8 + S-Adenosyl-L-methionine <=> S-Adenosyl-L-homocysteine + proton + Menaquinone 8 in the cytoplasm. S-adenosylmethione:2-demthylmenaquinone methyltransferase (menaquinone 8), encoded by 1159028.3.903.peg.
- chorismate => 3-[(1-Carboxyvinyl)oxy]benzoate + Water in the cytoplasm. Chorismate dehydratase, encoded by 1159028.3.676.peg.
- 3-[(1-Carboxyvinyl)oxy]benzoate + S-Adenosyl-L-methionine + Water => 6-Amino-6-deoxyfutalosine + Bicarbonate + L-methionine in the cytoplasm. Aminodeoxyfutalosine synthase, encoded by 1159028.3.990.peg.
- 6-Amino-6-deoxyfutalosine + Water => Futalosinate + Ammonium in the cytoplasm. Aminodeoxyfutalosine deaminase, encoded by 1159028.3.321.peg.
- Futalosinate + Water => Dehypoxanthine futalosinate + Hypoxanthine in the cytoplasm. Futalosine hydrolase, encoded by 1159028.3.321.peg.
- S-Adenosyl-L-methionine + Dehypoxanthine futalosinate => Cyclic dehypoxanthine futalosine + 5-Deoxyadenosine + proton + L-methionine in the cytoplasm. Dehypoxanthine futalosine:S-adenosyl-L-methionine oxidoreductase (cyclizing), encoded by 1159028.3.992.peg.
- Cyclic dehypoxanthine futalosine => 1,4-dihydroxy-6-naphthoate + D-Glyceraldehyde in the cytoplasm. 1,4-dihydroxy-6-naphthoate synthase (predicted reaction), encoded by 1159028.3.767.peg.
- 1,4-dihydroxy-6-naphthoate + proton + all-trans-Octaprenyl diphosphate => 2-Demethylmenaquinol 8 + Carbon dioxide + Diphosphate in the cytoplasm. 1,4-dihydroxy-6-naphthoate octaprenyltransferase (predicted reaction), encoded by 1159028.3.83.peg or 1159028.3.1130.peg.
- 2-Demethylmenaquinol 8 + S-Adenosyl-L-methionine => S-Adenosyl-L-homocysteine + proton + Menaquinol 8 in the cytoplasm. S-adenosylmethione:2-demthylmenaquinole methyltransferase (menaquinone 8) (EC 2.1.1.163), no gene assigned.
- 6-Amino-6-deoxyfutalosine + Water => Adenine + Dehypoxanthine futalosinate + proton in the cytoplasm. Aminodeoxyfutalosine nucleosidase, encoded by 1159028.3.321.peg.
- chorismate => 4-hydroxybenzoate + Pyruvate in the cytoplasm. Chorismate pyruvate lyase (EC 4.1.3.40), no gene assigned.
- 4-hydroxybenzoate + all-trans-Octaprenyl diphosphate => 3-Octaprenyl-4-hydroxybenzoate + Diphosphate in the cytoplasm. Hydroxybenzoate octaprenyltransferase (EC 2.5.1.39), no gene assigned.
- 3-Octaprenyl-4-hydroxybenzoate + proton => 2-Octaprenylphenol + Carbon dioxide in the cytoplasm. Octaprenyl-hydroxybenzoate decarboxylase (EC 4.1.1.-), no gene assigned.
- 2-Octaprenylphenol + 2 ATP + 3 Water + Nicotinamide adenine dinucleotide => 2-Octaprenyl-6-hydroxyphenol + 2 ADP + 3 proton + Nicotinamide adenine dinucleotide - reduced + 2 hydrogenphosphate in the cytoplasm. 2-Octaprenylphenol hydroxylase (anaerobic), no gene assigned.
- 2-Octaprenyl-6-hydroxyphenol + S-Adenosyl-L-methionine => 2-Octaprenyl-6-methoxyphenol + S-Adenosyl-L-homocysteine + proton in the cytoplasm. 2-octaprenyl-6-hydroxyphenol methylase (EC 2.1.1.222, 2.1.1.64), no gene assigned.
- 2-Octaprenyl-6-methoxyphenol + 2 ATP + 3 Water + Nicotinamide adenine dinucleotide => 2-Octaprenyl-6-methoxy-1,4-benzoquinol + 2 ADP + 3 proton + Nicotinamide adenine dinucleotide - reduced + 2 hydrogenphosphate in the cytoplasm. 2-octaprenyl-6-methoxyphenol hydroxylase (anaerobic) (EC 1.14.13.-), no gene assigned.
- 2-Octaprenyl-6-methoxy-1,4-benzoquinol + S-Adenosyl-L-methionine => 2-Octaprenyl-3-methyl-6-methoxy- 1,4-benzoquinol + S-Adenosyl-L-homocysteine + proton in the cytoplasm. 2-Octaprenyl-6-methoxy-benzoquinol methylase (EC 2.1.1.201), no gene assigned.
- 2-Octaprenyl-3-methyl-6-methoxy- 1,4-benzoquinol + 2 ATP + 3 Water + Nicotinamide adenine dinucleotide => 2-Octaprenyl-3-methyl-5-hydroxy-6-methoxy-1,4-benzoquinol + 2 ADP + 3 proton + Nicotinamide adenine dinucleotide - reduced + 2 hydrogenphosphate in the cytoplasm. 2-Octaprenyl-3-methyl-6-methoxy-1,4-benzoquinol hydroxylase (anaerobic) (EC 1.14.13.-), no gene assigned.
- 2-Octaprenyl-3-methyl-5-hydroxy-6-methoxy-1,4-benzoquinol + S-Adenosyl-L-methionine => S-Adenosyl-L-homocysteine + proton + Ubiquinol-8 in the cytoplasm. 3-Dimethylubiquinonol 3-methyltransferase (EC 2.1.1.64), no gene assigned.

Genes: 1159028.3.321.peg, 1159028.3.990.peg, 1159028.3.903.peg, 1159028.3.676.peg, 1159028.3.83.peg, 1159028.3.1130.peg, 1159028.3.767.peg, 1159028.3.992.peg

Subsystem: Ubiquinone and other terpenoid-quinone biosynthesis